Organism: Homo sapiens
Category: Metabolic

## Reactions
1. NADH + Dihydroxyacetone phosphate + Hydrogen Ion => NAD + Glycerol 3-phosphate; catalysed by Glycerol-3-phosphate dehydrogenase [NAD(+)], cytoplasmic (GPD1)
2. Docosanoyl-CoA + Glycerol 3-phosphate => Coenzyme A + LPA(22:0/0:0); catalysed by Glycerol-3-phosphate acyltransferase 1, mitochondrial (GPAM)
3. Osbondoyl-CoA + LPA(22:0/0:0) => Coenzyme A + PA(22:0/22:5(4Z,7Z,10Z,13Z,16Z)); catalysed by 1-acyl-sn-glycerol-3-phosphate acyltransferase alpha (AGPAT1)
4. Water + PA(22:0/22:5(4Z,7Z,10Z,13Z,16Z)) => DG(22:0/22:5(4Z,7Z,10Z,13Z,16Z)/0:0) + Phosphate; catalysed by Phosphatidate phosphatase LPIN1 (LPIN1)
5. DG(22:0/22:5(4Z,7Z,10Z,13Z,16Z)/0:0) + Docosahexaenoyl-CoA => Coenzyme A + TG(22:0/22:5(4Z,7Z,10Z,13Z,16Z)/22:6(4Z,7Z,10Z,13Z,16Z,19Z)); catalysed by Diacylglycerol O-acyltransferase 1 (DGAT1)

## Linked pathways
Glycolysis via Dihydroxyacetone phosphate

## Proteins
Glycerol-3-phosphate acyltransferase 1, mitochondrial (GPAM, Q9HCL2); Glycerol-3-phosphate dehydrogenase [NAD(+)], cytoplasmic (GPD1, P21695); 1-acyl-sn-glycerol-3-phosphate acyltransferase alpha (AGPAT1, Q99943); Diacylglycerol O-acyltransferase 1 (DGAT1, O75907); Phosphatidate phosphatase LPIN1 (LPIN1, Q14693)

## Metabolites
Coenzyme A; DG(22:0/22:5(4Z,7Z,10Z,13Z,16Z)/0:0); Dihydroxyacetone phosphate; Docosahexaenoyl-CoA; Docosanoyl-CoA; Glycerol 3-phosphate; Hydrogen Ion; LPA(22:0/0:0); NAD; NADH; Osbondoyl-CoA; PA(22:0/22:5(4Z,7Z,10Z,13Z,16Z)); Phosphate; TG(22:0/22:5(4Z,7Z,10Z,13Z,16Z)/22:6(4Z,7Z,10Z,13Z,16Z,19Z)); Water

## Description
A triglyceride (TG, triacylglycerol, TAG, or triacylglyceride) is an ester derived from glycerol and three fatty acids. Triglycerides are the main constituents of body fat in humans and other animals, as well as vegetable fat. They are also present in the blood to enable the bidirectional transference of adipose fat and blood glucose from the liver, and are a major component of human skin oils. (Wikipedia) De novo biosynthesis of triglycerides is also known as the phosphatidic acid pathway, and it is mainly associated with the liver and adipose tissue. All membrane-localized enzymes are coloured dark green in the image. First, dihydroxyacetone phosphate (or glycerone phosphate) from glycolysis is used by the cytosolic enzyme glycerol-3-phosphate dehydrogenase [NAD(+)] to synthesize sn-glycerol 3-phosphate. Second, the mitochondrial outer membrane enzyme glycerol-3-phosphate acyltransferase esterifies an acyl-group to the sn-1 position of sn-glycerol 3-phosphate to form 1-acyl-sn-glycerol 3-phosphate (lysophosphatidic acid or LPA). The next three steps are localized to the endoplasmic reticulum membrane. The enzyme 1-acyl-sn-glycerol-3-phosphate acyltransferase converts LPA into phosphatidic acid (1,2-diacyl-sn-glycerol 3-phosphate) by esterifying an acyl-group to the sn-2 position of the glycerol backbone. Next, magnesium-dependent phosphatidate phosphatase catalyzes the conversion of phosphatidic acid into diacylglycerol. Last, the enzyme diacylglycerol O-acyltransferase synthesizes triacylglycerol from diacylglycerol and a fatty acyl-CoA.

## References
PMID 18238778, PMID 21873652, PMID 16214399, PMID 8944226, PMID 24549054, PMID 7772607, PMID 14702039, PMID 17974005

Pathway: De Novo Triacylglycerol Biosynthesis TG(22:0/22:5(4Z,7Z,10Z,13Z,16Z)/22:6(4Z,7Z,10Z,13Z,16Z,19Z)) (SMP0019939, PW020814)